GCA_001314995.1 (dienerlab/2026_strain_course): (R)-cysteate degradation
Organism: an organism or community that the file does not name
7 reactions and 3 genes.

1. L-Aspartate:2-oxoglutarate aminotransferase, EC 2.6.1.1, 2.6.1.57, 2.6.1.27
   2-Oxoglutarate + L-Aspartate <-> L-Glutamate + Oxaloacetate  (cytosol)
   Genes: CP012938_1_2358 or CP012938_1_3763 or CP012938_1_896
   KEGG R00355; MetaNetX MNXR96079

2. L-Phenylalanine:2-oxoglutarate aminotransferase, EC 2.6.1.1, 2.6.1.57, 2.6.1.27
   2-Oxoglutarate + L-Phenylalanine <-> L-Glutamate + Phenylpyruvate  (cytosol)
   Genes: CP012938_1_2358 or CP012938_1_3763 or CP012938_1_896
   MetaNetX MNXR102631

3. L-Tyrosine:2-oxoglutarate aminotransferase, EC 2.6.1.1, 2.6.1.57, 2.6.1.27
   2-Oxoglutarate + L-Tyrosine <-> L-Glutamate + p-hydroxyphenylpyruvate  (cytosol)
   Genes: CP012938_1_2358 or CP012938_1_3763 or CP012938_1_896
   KEGG R00734; MetaNetX MNXR105000

4. L-Cysteine:2-oxoglutarate aminotransferase, EC 2.6.1.1, 2.6.1.57, 2.6.1.27
   2-Oxoglutarate + L-Cysteine <-> L-Glutamate + Mercaptopyruvate  (cytosol)
   Genes: CP012938_1_2358 or CP012938_1_3763 or CP012938_1_896
   KEGG R00895, R00896; MetaNetX MNXR96990

5. L-Cysteate:2-oxoglutarate aminotransferase, EC 2.6.1.1, 2.6.1.57, 2.6.1.27
   2-Oxoglutarate + L-Cysteate <-> L-Glutamate + 3-Sulfopyruvate  (cytosol)
   Genes: CP012938_1_2358 or CP012938_1_3763 or CP012938_1_896
   KEGG R02433; MetaNetX MNXR95161

6. 3-Sulfino-L-alanine:2-oxoglutarate aminotransferase, EC 2.6.1.1, 2.6.1.57, 2.6.1.27
   2-Oxoglutarate + 3-Sulfinoalanine <-> L-Glutamate + 3-Sulfinopyruvate  (cytosol)
   Genes: CP012938_1_2358 or CP012938_1_3763 or CP012938_1_896
   KEGG R02619; MetaNetX MNXR107620

7. L-erythro-4-Hydroxyglutamate:2-oxoglutarate aminotransferase, EC 2.6.1.1, 2.6.1.57, 2.6.1.27
   2-Oxoglutarate + (2S,4R)-2-amino-4-hydroxypentanedioate <-> L-Glutamate + (2R)-2-hydroxy-4-oxopentanedioate  (cytosol)
   Genes: CP012938_1_2358 or CP012938_1_3763 or CP012938_1_896

Genes: CP012938_1_2358, CP012938_1_3763, CP012938_1_896